# Metabolic pathways - Aeromonas hydrophila AH10 (part 5 of 9)
KEGG pathway ahi01100
Organism: Aeromonas hydrophila AH10 (Prokaryotes > Bacteria > other Gammaproteobacteria > Aeromonas)
Genes are placed on KEGG's reference pathway by orthology. The organism may not use every step.

[Proline degradation, proline => glutamate (module M00970, complete in this genome)]
3) L-Glutamate 5-semialdehyde <=> L-Glutamate. L-Glutamate 5-semialdehyde + NADP+ + H2O <=> L-Glutamate + NADPH + H+ (R13148, EC 1.2.1.88). Catalysed by RHH-type transcriptional regulator, proline utilization regulon repressor / proline dehydrogenase / delta 1-pyrroline-5-carboxylate dehydrogenase: VU14_18620.

[Reductive pentose phosphate cycle (Calvin cycle) (module M00165, partly present)]
1) CO2 + D-Ribulose 1,5-bisphosphate <=> 3-Phospho-D-glycerate. Reaction R00024. No gene is listed for this step.
2) 3-Phospho-D-glycerate <=> 3-Phospho-D-glyceroyl phosphate. Reaction R01512 (VU14_18595), as in step 7 of module M00001.
3) 3-Phospho-D-glyceroyl phosphate <=> D-Glyceraldehyde 3-phosphate. Reaction R01061 (VU14_03605, VU14_04850), as in step 6 of module M00001.
4) D-Glyceraldehyde 3-phosphate <=> Glycerone phosphate. Reaction R01015 (VU14_05125, VU14_11955), as in step 5 of module M00001.
5) D-Glyceraldehyde 3-phosphate + Glycerone phosphate <=> D-Fructose 1,6-bisphosphate. Reaction R01068 (VU14_18590), as in step 4 of module M00001.
6) D-Fructose 1,6-bisphosphate <=> D-Fructose 6-phosphate. Reaction R00762 (VU14_20160, VU14_09635), as in step 8 of module M00003.
7) D-Fructose 6-phosphate + D-Glyceraldehyde 3-phosphate <=> D-Erythrose 4-phosphate + D-Xylulose 5-phosphate. Reaction R01067 (VU14_06050), as in step 1 of module M00007.
8) D-Erythrose 4-phosphate + Glycerone phosphate <=> Sedoheptulose 1,7-bisphosphate. Sedoheptulose 1,7-bisphosphate <=> Glycerone phosphate + D-Erythrose 4-phosphate (R01829, EC 4.1.2.13). Catalysed by fructose-bisphosphate aldolase, class II: VU14_18590.
9) From the product of step 7: D-Erythrose 4-phosphate + D-Fructose 6-phosphate <=> Sedoheptulose 7-phosphate + D-Glyceraldehyde 3-phosphate. Reaction R08575 (VU14_05960), as in step 2 of module M00007.
10) From the product of step 8: Sedoheptulose 1,7-bisphosphate <=> Sedoheptulose 7-phosphate. Reaction R01845. No gene is listed for this step.
11) Sedoheptulose 7-phosphate + D-Glyceraldehyde 3-phosphate <=> D-Ribose 5-phosphate + D-Xylulose 5-phosphate. Reaction R01641 (VU14_06050), as in step 3 of module M00007.
12) D-Ribose 5-phosphate <=> D-Ribulose 5-phosphate. Reaction R01056 (VU14_08090), as in step 5 of module M00007.
13) From the product of step 11: D-Xylulose 5-phosphate <=> D-Ribulose 5-phosphate. Reaction R01529 (VU14_05730), as in step 4 of module M00007.
14) D-Ribulose 5-phosphate <=> D-Ribulose 1,5-bisphosphate. ATP + D-Ribulose 5-phosphate <=> ADP + D-Ribulose 1,5-bisphosphate (R01523, EC 2.7.1.19). Catalysed by phosphoribulokinase: VU14_17585.

[Reductive citrate cycle (Arnon-Buchanan cycle) (module M00173, partly present)]
1) Acetyl-CoA <=> Pyruvate. Reaction R01196 (VU14_05785, VU14_15075), as in the alternative to steps 1-3 of module M00307. Alternatively: Reaction R10866 (VU14_05785, VU14_15075), as in the alternative to steps 1-3 of module M00307.
2) Pyruvate <=> Phosphoenolpyruvate. ATP + Pyruvate + H2O <=> AMP + Phosphoenolpyruvate + Orthophosphate (R00199, EC 2.7.9.2). Catalysed by pyruvate, water dikinase: VU14_08280.
3) Phosphoenolpyruvate <=> Oxaloacetate. Orthophosphate + Oxaloacetate <=> H2O + Phosphoenolpyruvate + CO2 (R00345, EC 4.1.1.31). Catalysed by phosphoenolpyruvate carboxylase: VU14_19535.
4) Oxaloacetate <=> (S)-Malate. Reaction R00342 (VU14_19180), as in step 10 of module M00009.
5) (S)-Malate <=> Fumarate. Reaction R01082 (VU14_12215, VU14_05200), as in step 9 of module M00009.
6) Fumarate <=> Succinate. Reaction R02164 (sdhA, sdhB, VU14_12610, sdhD, VU14_05615, VU14_05610, VU14_05605, VU14_05600), as in step 8 of module M00009.
7) Succinate <=> Succinyl-CoA. Reaction R00405 (VU14_12575, sucC), as in step 7 of module M00009.
8) Succinyl-CoA <=> 2-Oxoglutarate. Reaction R01197. No gene is listed for this step.
9) 2-Oxoglutarate <=> Isocitrate. Reaction R00267 (VU14_15330), as in step 3 of module M00009.
10) Isocitrate <=> cis-Aconitate. Reaction R01900 (VU14_02420), as in step 2 of module M00009.
11) cis-Aconitate <=> Citrate. Reaction R01325 (VU14_02420), as in step 2 of module M00009.
12) Citrate <=> (3S)-Citryl-CoA. Reaction R01322. No gene is listed for this step.
13) (3S)-Citryl-CoA <=> Oxaloacetate + Acetyl-CoA. Reaction R00354. No gene is listed for this step.

[Pentose phosphate pathway (Pentose phosphate cycle) (module M00004, partly present)]
1) beta-D-Glucose 6-phosphate <=> D-Glucono-1,5-lactone 6-phosphate. Reaction R02736 or R10907. No gene is listed for this step.
2) D-Glucono-1,5-lactone 6-phosphate <=> 6-Phospho-D-gluconate. D-Glucono-1,5-lactone 6-phosphate + H2O <=> 6-Phospho-D-gluconate (R02035, EC 3.1.1.31). Catalysed by 6-phosphogluconolactonase: VU14_06380.
3) 6-Phospho-D-gluconate <=> D-Ribulose 5-phosphate. Reaction R01528 or R10221. No gene is listed for this step.
4) D-Ribulose 5-phosphate <=> D-Xylulose 5-phosphate. Reaction R01529 (VU14_05730), as in step 4 of module M00007.
5) From the product of step 3: D-Ribulose 5-phosphate <=> D-Ribose 5-phosphate. Reaction R01056 (VU14_08090), as in step 5 of module M00007.
6) D-Ribose 5-phosphate + D-Xylulose 5-phosphate <=> Sedoheptulose 7-phosphate + D-Glyceraldehyde 3-phosphate. Reaction R01641 (VU14_06050), as in step 3 of module M00007.
7) Sedoheptulose 7-phosphate + D-Glyceraldehyde 3-phosphate <=> D-Erythrose 4-phosphate + D-Fructose 6-phosphate. Reaction R08575 (VU14_05960), as in step 2 of module M00007.
8) D-Erythrose 4-phosphate + D-Xylulose 5-phosphate <=> D-Fructose 6-phosphate + D-Glyceraldehyde 3-phosphate. Reaction R01067 (VU14_06050), as in step 1 of module M00007.
9) D-Fructose 6-phosphate <=> alpha-D-Glucose 6-phosphate. Reaction R13199 (pgi, VU14_11765), as in step 2 of module M00001.
10) alpha-D-Glucose 6-phosphate <=> beta-D-Glucose 6-phosphate (R02739, EC 5.1.3.15, 5.3.1.9). Catalysed by glucose-6-phosphate 1-epimerase: VU14_03600; glucose-6-phosphate isomerase: pgi; glucose-6-phosphate isomerase, archaeal: VU14_11765.

[Pimeloyl-ACP biosynthesis, BioC-BioH pathway, malonyl-ACP => pimeloyl-ACP (module M00572, partly present)]
1) Malonyl-[acyl-carrier protein] <=> Malonyl-[acp] methyl ester. S-Adenosyl-L-methionine + Malonyl-[acyl-carrier protein] <=> S-Adenosyl-L-homocysteine + Malonyl-[acp] methyl ester (R09543, EC 2.1.1.197). Catalysed by malonyl-CoA O-methyltransferase: VU14_15105.
2) Malonyl-[acp] methyl ester <=> 3-Ketoglutaryl-[acp] methyl ester. Malonyl-[acp] methyl ester + Malonyl-[acyl-carrier protein] <=> 3-Ketoglutaryl-[acp] methyl ester + CO2 + Acyl-carrier protein (R10115, EC 2.3.1.179, 2.3.1.41). Catalysed by 3-oxoacyl-[acyl-carrier-protein] synthase I: VU14_04735, VU14_12630; 3-oxoacyl-[acyl-carrier-protein] synthase II: VU14_04750, VU14_11250.
3) 3-Ketoglutaryl-[acp] methyl ester <=> 3-Hydroxyglutaryl-[acp] methyl ester. 3-Ketoglutaryl-[acp] methyl ester + NADPH + H+ <=> 3-Hydroxyglutaryl-[acp] methyl ester + NADP+ (R10116, EC 1.1.1.100). Catalysed by 3-oxoacyl-[acyl-carrier protein] reductase: fabG.
4) 3-Hydroxyglutaryl-[acp] methyl ester <=> Enoylglutaryl-[acp] methyl ester. 3-Hydroxyglutaryl-[acp] methyl ester <=> Enoylglutaryl-[acp] methyl ester + H2O (R10117, EC 4.2.1.59). Catalysed by 3-hydroxyacyl-[acyl-carrier-protein] dehydratase: VU14_16755.
5) Enoylglutaryl-[acp] methyl ester <=> Glutaryl-[acp] methyl ester. Reaction R10118. No gene is listed for this step.
6) Glutaryl-[acp] methyl ester <=> 3-Ketopimeloyl-[acp] methyl ester. Glutaryl-[acp] methyl ester + Malonyl-[acyl-carrier protein] <=> 3-Ketopimeloyl-[acp] methyl ester + CO2 + Acyl-carrier protein (R10119, EC 2.3.1.179, 2.3.1.41). Catalysed by 3-oxoacyl-[acyl-carrier-protein] synthase I: VU14_04735, VU14_12630; 3-oxoacyl-[acyl-carrier-protein] synthase II: VU14_04750, VU14_11250.
7) 3-Ketopimeloyl-[acp] methyl ester <=> 3-Hydroxypimeloyl-[acp] methyl ester. 3-Ketopimeloyl-[acp] methyl ester + NADPH + H+ <=> 3-Hydroxypimeloyl-[acp] methyl ester + NADP+ (R10120, EC 1.1.1.100). Catalysed by 3-oxoacyl-[acyl-carrier protein] reductase: fabG.
8) 3-Hydroxypimeloyl-[acp] methyl ester <=> Enoylpimeloyl-[acp] methyl ester. 3-Hydroxypimeloyl-[acp] methyl ester <=> Enoylpimeloyl-[acp] methyl ester + H2O (R10121, EC 4.2.1.59). Catalysed by 3-hydroxyacyl-[acyl-carrier-protein] dehydratase: VU14_16755.
9) Enoylpimeloyl-[acp] methyl ester <=> Pimeloyl-[acyl-carrier protein] methyl ester. Reaction R10122. No gene is listed for this step.
10) Pimeloyl-[acyl-carrier protein] methyl ester <=> Pimeloyl-[acyl-carrier protein]. Pimeloyl-[acyl-carrier protein] methyl ester + H2O <=> Pimeloyl-[acyl-carrier protein] + Methanol (R09725, EC 3.1.1.85). Catalysed by pimeloyl-[acyl-carrier protein] methyl ester esterase: VU14_20990.

[C5 isoprenoid biosynthesis, non-mevalonate pathway (module M00096, partly present)]
1) D-Glyceraldehyde 3-phosphate + Pyruvate <=> 1-Deoxy-D-xylulose 5-phosphate. Pyruvate + D-Glyceraldehyde 3-phosphate <=> 1-Deoxy-D-xylulose 5-phosphate + CO2 (R05636, EC 2.2.1.7). Catalysed by 1-deoxy-D-xylulose-5-phosphate synthase: VU14_05065.
2) 1-Deoxy-D-xylulose 5-phosphate <=> 2-C-Methyl-D-erythritol 4-phosphate. 2-C-Methyl-D-erythritol 4-phosphate + NADP+ <=> 1-Deoxy-D-xylulose 5-phosphate + NADPH + H+ (R05688, EC 1.1.1.267). Catalysed by 1-deoxy-D-xylulose-5-phosphate reductoisomerase: VU14_16780.
3) 2-C-Methyl-D-erythritol 4-phosphate <=> 4-(Cytidine 5'-diphospho)-2-C-methyl-D-erythritol. 2-C-Methyl-D-erythritol 4-phosphate + CTP <=> 4-(Cytidine 5'-diphospho)-2-C-methyl-D-erythritol + Diphosphate (R05633, EC 2.7.7.60). Catalysed by 2-C-methyl-D-erythritol 4-phosphate cytidylyltransferase: VU14_18385.
4) 4-(Cytidine 5'-diphospho)-2-C-methyl-D-erythritol <=> 2-Phospho-4-(cytidine 5'-diphospho)-2-C-methyl-D-erythritol. Reaction R05634. No gene is listed for this step.
5) 2-Phospho-4-(cytidine 5'-diphospho)-2-C-methyl-D-erythritol <=> 2-C-Methyl-D-erythritol 2,4-cyclodiphosphate. 2-Phospho-4-(cytidine 5'-diphospho)-2-C-methyl-D-erythritol <=> 2-C-Methyl-D-erythritol 2,4-cyclodiphosphate + CMP (R05637, EC 4.6.1.12). Catalysed by 2-C-methyl-D-erythritol 2,4-cyclodiphosphate synthase: ispF (VU14_18380).
6) 2-C-Methyl-D-erythritol 2,4-cyclodiphosphate <=> 1-Hydroxy-2-methyl-2-butenyl 4-diphosphate. 2-C-Methyl-D-erythritol 2,4-cyclodiphosphate + 2 Reduced ferredoxin <=> 1-Hydroxy-2-methyl-2-butenyl 4-diphosphate + H2O + 2 Oxidized ferredoxin (R08689, EC 1.17.7.1). Catalysed by (E)-4-hydroxy-3-methylbut-2-enyl-diphosphate synthase: VU14_13740. Alternatively: 1-Hydroxy-2-methyl-2-butenyl 4-diphosphate + H2O + Oxidized flavodoxin <=> 2-C-Methyl-D-erythritol 2,4-cyclodiphosphate + Reduced flavodoxin (R10859, EC 1.17.7.3). Catalysed by (E)-4-hydroxy-3-methylbut-2-enyl-diphosphate synthase: VU14_13740.
7) 1-Hydroxy-2-methyl-2-butenyl 4-diphosphate <=> Isopentenyl diphosphate. 1-Hydroxy-2-methyl-2-butenyl 4-diphosphate + 2 Reduced ferredoxin + 2 H+ <=> Isopentenyl diphosphate + 2 Oxidized ferredoxin + H2O (R05884, EC 1.17.7.4). Catalysed by 4-hydroxy-3-methylbut-2-en-1-yl diphosphate reductase: ispH (VU14_19035).
8) Isopentenyl diphosphate <=> Dimethylallyl diphosphate. Reaction R01123. No gene is listed for this step.

[Lysine degradation, bacteria, L-lysine => glutarate => succinate/acetyl-CoA (module M00957, partly present)]
1) L-Lysine <=> 5-Aminopentanamide. Reaction R00449. No gene is listed for this step.
2) 5-Aminopentanamide <=> 5-Aminopentanoate. Reaction R02273. No gene is listed for this step.
3) 5-Aminopentanoate <=> 5-Oxopentanoate. 5-Aminopentanoate + 2-Oxoglutarate <=> 5-Oxopentanoate + L-Glutamate (R02274, EC 2.6.1.48). Catalysed by 4-aminobutyrate aminotransferase / (S)-3-amino-2-methylpropionate transaminase / 5-aminovalerate transaminase: VU14_06655.
4) 5-Oxopentanoate <=> Glutarate. 5-Oxopentanoate + NAD+ + H2O <=> Glutarate + NADH + H+ (R02401, EC 1.2.1.20). Catalysed by succinate-semialdehyde dehydrogenase / glutarate-semialdehyde dehydrogenase: gabD (VU14_06660).
5) Glutarate + 2-Oxoglutarate <=> (S)-2-Hydroxyglutarate + Succinate. Reaction R12216. No gene is listed for this step.
6) (S)-2-Hydroxyglutarate <=> 2-Oxoglutarate. Reaction R12217. No gene is listed for this step.
7) From the product of step 4: Glutarate <=> Glutaryl-CoA. Glutarate + Succinyl-CoA <=> Glutaryl-CoA + Succinate (R13035, EC 2.8.3.-). Catalysed by glutaryl-CoA transferase: VU14_16435.
8) Glutaryl-CoA <=> Crotonoyl-CoA. Glutaryl-CoA + Electron-transferring flavoprotein <=> Crotonoyl-CoA + Reduced electron-transferring flavoprotein + CO2 (R02488, EC 1.3.8.6). Catalysed by glutaryl-CoA dehydrogenase: VU14_16440.
9) Crotonoyl-CoA <=> (S)-3-Hydroxybutanoyl-CoA. Reaction R03026 (fadJ, fadB), as in step 26 of module M00087.
10) (S)-3-Hydroxybutanoyl-CoA <=> Acetoacetyl-CoA. Reaction R01975 (fadJ, fadB), as in step 27 of module M00087.
11) Acetoacetyl-CoA <=> Acetyl-CoA. Reaction R00238 (VU14_10105, VU14_10165, fadA), as in step 28 of module M00087.

[PreQ1 biosynthesis, GTP => 7-Aminomethyl-7-deazaguanine (module M00988, partly present)]
1) GTP <=> Formamidopyrimidine nucleoside triphosphate. Reaction R00428 (folE), as in step 1 of module M00126.
2) Formamidopyrimidine nucleoside triphosphate <=> 2,5-Diaminopyrimidine nucleoside triphosphate. Reaction R05046 (folE), as in step 2 of module M00126.
3) 2,5-Diaminopyrimidine nucleoside triphosphate <=> 2,5-Diamino-6-(5'-triphosphoryl-3',4'-trihydroxy-2'-oxopentyl)-amino-4-oxopyrimidine. Reaction R05048 (folE), as in step 3 of module M00126.
4) 2,5-Diamino-6-(5'-triphosphoryl-3',4'-trihydroxy-2'-oxopentyl)-amino-4-oxopyrimidine <=> 7,8-Dihydroneopterin 3'-triphosphate. Reaction R04639 (folE), as in step 4 of module M00126.
5) 7,8-Dihydroneopterin 3'-triphosphate <=> 6-Carboxy-5,6,7,8-tetrahydropterin. Reaction R09959. No gene is listed for this step.
6) 6-Carboxy-5,6,7,8-tetrahydropterin <=> 7-Carboxy-7-carbaguanine. 6-Carboxy-5,6,7,8-tetrahydropterin <=> 7-Carboxy-7-carbaguanine + Ammonia (R10002, EC 4.3.99.3). Catalysed by 7-carboxy-7-deazaguanine synthase: VU14_13465.
7) 7-Carboxy-7-carbaguanine <=> 7-Cyano-7-carbaguanine. 2 ATP + Ammonia + 7-Carboxy-7-carbaguanine <=> 2 AMP + 2 Diphosphate + 7-Cyano-7-carbaguanine (R09978, EC 6.3.4.20). Catalysed by 7-cyano-7-deazaguanine synthase: VU14_13470.
8) 7-Cyano-7-carbaguanine <=> 7-Aminomethyl-7-carbaguanine. 7-Aminomethyl-7-carbaguanine + 2 NADP+ <=> 7-Cyano-7-carbaguanine + 2 NADPH + 2 H+ (R07605, EC 1.7.1.13). Catalysed by 7-cyano-7-deazaguanine reductase: queF (VU14_16895).

[Formaldehyde assimilation, serine pathway (module M00346, partly present)]
1) Glycine <=> L-Serine. Reaction R00945 (glyA), as in step 1 of module M00140.
2) L-Serine <=> Hydroxypyruvate. Reaction R00588. No gene is listed for this step.
3) Hydroxypyruvate <=> D-Glycerate. D-Glycerate + NAD+ <=> Hydroxypyruvate + NADH + H+ (R01388, EC 1.1.1.29). Catalysed by glycerate dehydrogenase: VU14_05505.
4) D-Glycerate <=> 2-Phospho-D-glycerate. D-Glycerate + ATP <=> 2-Phospho-D-glycerate + ADP (R08572, EC 2.7.1.165). Catalysed by glycerate 2-kinase: VU14_19265.
5) 2-Phospho-D-glycerate <=> Phosphoenolpyruvate. Reaction R00658 (eno), as in step 9 of module M00001.
6) Phosphoenolpyruvate <=> Oxaloacetate. Reaction R00345 (VU14_19535), as in step 3 of module M00173.
7) Oxaloacetate <=> (S)-Malate. Reaction R00342 (VU14_19180), as in step 10 of module M00009.
8) (S)-Malate <=> L-Malyl-CoA. Reaction R01256. No gene is listed for this step.
9) L-Malyl-CoA <=> Glyoxylate. Reaction R00473. No gene is listed for this step.
10) Glyoxylate <=> Glycine. Reaction R00588. No gene is listed for this step.

[Pantothenate biosynthesis, valine/L-aspartate => pantothenate (module M00119, partly present)]
1) L-Valine <=> 3-Methyl-2-oxobutanoic acid. Reaction R01214 (VU14_00845), as in step 5 of module M00019.
2) 3-Methyl-2-oxobutanoic acid <=> 2-Dehydropantoate. 5,10-Methylenetetrahydrofolate + 3-Methyl-2-oxobutanoic acid + H2O <=> Tetrahydrofolate + 2-Dehydropantoate (R01226, EC 2.1.2.11). Catalysed by 3-methyl-2-oxobutanoate hydroxymethyltransferase: panB (VU14_04000).
3) 2-Dehydropantoate <=> (R)-Pantoate. (R)-Pantoate + NADP+ <=> 2-Dehydropantoate + NADPH + H+ (R02472, EC 1.1.1.169). Catalysed by 2-dehydropantoate 2-reductase: VU14_17045.
4) New starting compound: L-Aspartate <=> beta-Alanine. Reaction R00489. No gene is listed for this step.
5) (R)-Pantoate + beta-Alanine <=> Pantothenate. ATP + (R)-Pantoate + beta-Alanine <=> AMP + Diphosphate + Pantothenate (R02473, EC 6.3.2.1). Catalysed by pantoate--beta-alanine ligase: panC (VU14_03995).

[Arginine succinyltransferase pathway, arginine => glutamate (module M00879, partly present)]
1) L-Arginine <=> N2-Succinyl-L-arginine. Succinyl-CoA + L-Arginine <=> CoA + N2-Succinyl-L-arginine (R00832, EC 2.3.1.109). Catalysed by arginine N-succinyltransferase: VU14_05760.
2) N2-Succinyl-L-arginine <=> N2-Succinyl-L-ornithine. N2-Succinyl-L-arginine + 2 H2O <=> N2-Succinyl-L-ornithine + CO2 + 2 Ammonia (R04189, EC 3.5.3.23). Catalysed by succinylarginine dihydrolase: VU14_06145.
3) N2-Succinyl-L-ornithine <=> N-Succinyl-L-glutamate 5-semialdehyde. Reaction R04217. No gene is listed for this step.
4) N-Succinyl-L-glutamate 5-semialdehyde <=> N-Succinyl-L-glutamate. N-Succinyl-L-glutamate 5-semialdehyde + NAD+ + H2O <=> N-Succinyl-L-glutamate + NADH + H+ (R05049, EC 1.2.1.71). Catalysed by succinylglutamic semialdehyde dehydrogenase: astD (VU14_05765).
5) N-Succinyl-L-glutamate <=> L-Glutamate. N-Succinyl-L-glutamate + H2O <=> L-Glutamate + Succinate (R00411, EC 3.5.1.96). Catalysed by succinylglutamate desuccinylase: VU14_07380.

[Lysine degradation, bacteria, L-lysine => succinate (module M00956, partly present)]
1) L-Lysine <=> Cadaverine. L-Lysine <=> Cadaverine + CO2 (R00462, EC 4.1.1.18). Catalysed by lysine decarboxylase: VU14_16715.
2) Cadaverine <=> 5-Aminopentanal. Reaction R12214. No gene is listed for this step.
3) 5-Aminopentanal <=> 5-Aminopentanoate. 5-Aminopentanal + NAD+ + H2O <=> 5-Aminopentanoate + NADH + H+ (R12215, EC 1.2.1.19). Catalysed by aminobutyraldehyde dehydrogenase: VU14_02610.
4) 5-Aminopentanoate <=> 5-Oxopentanoate. Reaction R02274 (VU14_06655), as in step 3 of module M00957.
5) 5-Oxopentanoate <=> Glutarate. Reaction R02401 (gabD), as in step 4 of module M00957.
6) Glutarate + 2-Oxoglutarate <=> (S)-2-Hydroxyglutarate + Succinate. Reaction R12216. No gene is listed for this step.
7) (S)-2-Hydroxyglutarate <=> 2-Oxoglutarate. Reaction R12217. No gene is listed for this step.

[GABA (gamma-Aminobutyrate) shunt (module M00027, partly present)]
1) L-Glutamate <=> 4-Aminobutanoate. Reaction R00261. No gene is listed for this step.
2) 4-Aminobutanoate <=> Succinate semialdehyde. 4-Aminobutanoate + 2-Oxoglutarate <=> Succinate semialdehyde + L-Glutamate (R01648, EC 2.6.1.19). Catalysed by 4-aminobutyrate aminotransferase / (S)-3-amino-2-methylpropionate transaminase / 5-aminovalerate transaminase: VU14_06655.
3) Succinate semialdehyde <=> Succinate. Succinate semialdehyde + NAD+ + H2O <=> Succinate + NADH + H+ (R00713, EC 1.2.1.16). Catalysed by succinate-semialdehyde dehydrogenase / glutarate-semialdehyde dehydrogenase: gabD. Alternatively: Succinate semialdehyde + NADP+ + H2O <=> Succinate + NADPH + H+ (R00714, EC 1.2.1.16, 1.2.1.79). Catalysed by succinate-semialdehyde dehydrogenase / glutarate-semialdehyde dehydrogenase: gabD.

[Adenine ribonucleotide biosynthesis, IMP => ADP,ATP (module M00049, partly present)]
1) IMP <=> N6-(1,2-Dicarboxyethyl)-AMP. Reaction R01135. No gene is listed for this step.
2) N6-(1,2-Dicarboxyethyl)-AMP <=> AMP. N6-(1,2-Dicarboxyethyl)-AMP <=> Fumarate + AMP (R01083, EC 4.3.2.2). Catalysed by adenylosuccinate lyase: VU14_15445.
3) AMP <=> ADP. ATP + AMP <=> 2 ADP (R00127, EC 2.7.4.3). Catalysed by adenylate kinase: VU14_09370.
4) ADP <=> ATP. ATP + NDP <=> ADP + Nucleoside triphosphate (R00331, EC 2.7.4.6). Catalysed by nucleoside-diphosphate kinase: VU14_13760.

[Entner-Doudoroff pathway, glucose-6P => glyceraldehyde-3P + pyruvate (module M00008, partly present)]
1) beta-D-Glucose 6-phosphate <=> D-Glucono-1,5-lactone 6-phosphate. Reaction R02736. No gene is listed for this step.
2) D-Glucono-1,5-lactone 6-phosphate <=> 6-Phospho-D-gluconate. Reaction R02035 (VU14_06380), as in step 2 of module M00004.
3) 6-Phospho-D-gluconate <=> 2-Dehydro-3-deoxy-6-phospho-D-gluconate. 6-Phospho-D-gluconate <=> 2-Dehydro-3-deoxy-6-phospho-D-gluconate + H2O (R02036, EC 4.2.1.12). Catalysed by phosphogluconate dehydratase: VU14_21045.
4) 2-Dehydro-3-deoxy-6-phospho-D-gluconate <=> D-Glyceraldehyde 3-phosphate + Pyruvate (R05605, EC 4.1.2.14). Catalysed by 2-dehydro-3-deoxyphosphogluconate aldolase / (4S)-4-hydroxy-2-oxoglutarate aldolase: VU14_21040.

[Isoleucine biosynthesis, pyruvate => 2-oxobutanoate (module M00535, partly present)]
1) Pyruvate <=> (R)-2-Methylmalate. Reaction R07399. No gene is listed for this step.
2) (R)-2-Methylmalate <=> 2-Methylmaleate. (R)-2-Methylmalate <=> 2-Methylmaleate + H2O (R03896, EC 4.2.1.35). Catalysed by 3-isopropylmalate/(R)-2-methylmalate dehydratase large subunit: VU14_18105; 3-isopropylmalate/(R)-2-methylmalate dehydratase small subunit: leuD.
3) 2-Methylmaleate <=> D-erythro-3-Methylmalate. 2-Methylmaleate + H2O <=> D-erythro-3-Methylmalate (R03898, EC 4.2.1.35). Catalysed by 3-isopropylmalate/(R)-2-methylmalate dehydratase large subunit: VU14_18105; 3-isopropylmalate/(R)-2-methylmalate dehydratase small subunit: leuD.
4) D-erythro-3-Methylmalate <=> 2-Oxobutanoate. 2-Oxobutanoate + CO2 + NADH + H+ <=> D-erythro-3-Methylmalate + NAD+ (R00994, EC 1.1.1.85). Catalysed by 3-isopropylmalate dehydrogenase: VU14_18100.

[Cysteine biosynthesis, methionine => cysteine (module M00609, partly present)]
1) L-Methionine <=> S-Adenosyl-L-methionine. Orthophosphate + Diphosphate + S-Adenosyl-L-methionine <=> ATP + L-Methionine + H2O (R00177, EC 2.5.1.6). Catalysed by S-adenosylmethionine synthetase: VU14_06045.
2) S-Adenosyl-L-methionine <=> S-Adenosyl-L-homocysteine. Reaction R10404. No gene is listed for this step.
3) S-Adenosyl-L-homocysteine <=> S-Ribosyl-L-homocysteine. S-Adenosyl-L-homocysteine + H2O <=> S-Ribosyl-L-homocysteine + Adenine (R00194, EC 3.2.2.9). Catalysed by adenosylhomocysteine nucleosidase: VU14_14005, VU14_17745.
4) S-Ribosyl-L-homocysteine <=> L-Homocysteine. S-Ribosyl-L-homocysteine <=> (S)-4,5-Dihydroxypentane-2,3-dione + L-Homocysteine (R01291, EC 4.4.1.21). Catalysed by S-ribosylhomocysteine lyase: VU14_18995.
5) L-Homocysteine <=> L-Cystathionine. Reaction R10305. No gene is listed for this step.
6) L-Cystathionine <=> L-Cysteine. Reaction R01001. No gene is listed for this step.

[Thiamine salvage pathway, HMP/HET => TMP (module M00899, partly present)]
1) 5-(2-Hydroxyethyl)-4-methylthiazole <=> 4-Methyl-5-(2-phosphooxyethyl)thiazole. Reaction R04448. No gene is listed for this step.
2) New starting compound: 4-Amino-5-hydroxymethyl-2-methylpyrimidine <=> 4-Amino-2-methyl-5-(phosphooxymethyl)pyrimidine. ATP + 4-Amino-5-hydroxymethyl-2-methylpyrimidine <=> ADP + 4-Amino-2-methyl-5-(phosphooxymethyl)pyrimidine (R03471, EC 2.7.1.49). Catalysed by hydroxymethylpyrimidine kinase / phosphomethylpyrimidine kinase / thiamine-phosphate diphosphorylase: VU14_20285.
3) 4-Amino-2-methyl-5-(phosphooxymethyl)pyrimidine <=> 4-Amino-5-hydroxymethyl-2-methylpyrimidine diphosphate. Reaction R04509 (VU14_20285), as in step 7 of module M00127.
4) 4-Amino-5-hydroxymethyl-2-methylpyrimidine diphosphate + 4-Methyl-5-(2-phosphooxyethyl)thiazole <=> Thiamin monophosphate. 4-Amino-5-hydroxymethyl-2-methylpyrimidine diphosphate + 4-Methyl-5-(2-phosphooxyethyl)thiazole <=> Diphosphate + Thiamin monophosphate (R03223, EC 2.5.1.3). Catalysed by hydroxymethylpyrimidine kinase / phosphomethylpyrimidine kinase / thiamine-phosphate diphosphorylase: VU14_20285.

[C10-C20 isoprenoid biosynthesis, bacteria (module M00364, partly present)]
1) Dimethylallyl diphosphate + Isopentenyl diphosphate <=> Geranyl diphosphate. Dimethylallyl diphosphate + Isopentenyl diphosphate <=> Diphosphate + Geranyl diphosphate (R01658, EC 2.5.1.1). Catalysed by farnesyl diphosphate synthase: VU14_05070.
2) Geranyl diphosphate + Isopentenyl diphosphate <=> trans,trans-Farnesyl diphosphate. Geranyl diphosphate + Isopentenyl diphosphate <=> Diphosphate + trans,trans-Farnesyl diphosphate (R02003, EC 2.5.1.10). Catalysed by farnesyl diphosphate synthase: VU14_05070.
3) trans,trans-Farnesyl diphosphate + Isopentenyl diphosphate <=> Geranylgeranyl diphosphate. Reaction R02061. No gene is listed for this step.

[Polyamine biosynthesis, arginine => agmatine => putrescine => spermidine (module M00133, partly present)]
1) L-Arginine <=> Agmatine. L-Arginine <=> Agmatine + CO2 (R00566, EC 4.1.1.19). Catalysed by arginine decarboxylase: VU14_14495.
2) Agmatine <=> Putrescine. Reaction R01157. No gene is listed for this step.
3) New starting compound: S-Adenosyl-L-methionine <=> S-Adenosylmethioninamine. Reaction R00178. No gene is listed for this step.
4) S-Adenosylmethioninamine + Putrescine <=> Spermidine. S-Adenosylmethioninamine + Putrescine <=> 5'-Methylthioadenosine + Spermidine (R01920, EC 2.5.1.16). Catalysed by spermidine synthase: VU14_21080.

[Acylglycerol degradation (module M00098, partly present)]
1) Triacylglycerol <=> 1,2-Diacyl-sn-glycerol. Triacylglycerol + H2O <=> 1,2-Diacyl-sn-glycerol + Fatty acid (R02250, EC 3.1.1.3). Catalysed by triacylglycerol lipase: VU14_19925.
2) 1,2-Diacyl-sn-glycerol <=> 1-Acylglycerol. 1,2-Diacyl-sn-glycerol + H2O <=> 1-Acylglycerol + Fatty acid (R02687, EC 3.1.1.3). Catalysed by triacylglycerol lipase: VU14_19925.
3) 1-Acylglycerol <=> Glycerol. Reaction R01351. No gene is listed for this step.

[GDP-DDmanHep biosynthesis, sedoheptulose-7P => GDP-DDmanHep (module M01028, partly present)]
1) Sedoheptulose 7-phosphate <=> D-glycero-alpha-D-manno-Heptose 7-phosphate (R09769, EC 5.3.1.28). Catalysed by D-sedoheptulose 7-phosphate isomerase: gmhA.
2) D-glycero-alpha-D-manno-Heptose 7-phosphate <=> D-glycero-alpha-D-manno-Heptose 1,7-bisphosphate. Reaction R09770. No gene is listed for this step.
3) D-glycero-alpha-D-manno-Heptose 1,7-bisphosphate <=> D-glycero-alpha-D-manno-Heptose 1-phosphate. D-glycero-alpha-D-manno-Heptose 1,7-bisphosphate + H2O <=> D-glycero-alpha-D-manno-Heptose 1-phosphate + Orthophosphate (R09771, EC 3.1.3.83). Catalysed by D-glycero-D-manno-heptose 1,7-bisphosphate phosphatase: VU14_01575.
4) D-glycero-alpha-D-manno-Heptose 1-phosphate <=> GDP-D-glycero-alpha-D-manno-heptose. Reaction R09772. No gene is listed for this step.

[Further reactions]
3-Oxopropanoate <=> 3-Hydroxypropanoate. 3-Hydroxypropanoate + NADP+ <=> 3-Oxopropanoate + NADPH + H+ (R09289, EC 1.1.1.-). Catalysed by 3-hydroxy acid dehydrogenase / malonic semialdehyde reductase: VU14_19980.
3-Hydroxypropionyl-CoA <=> Propenoyl-CoA. 3-Hydroxypropionyl-CoA <=> Propenoyl-CoA + H2O (R03045, EC 4.2.1.17). Catalysed by 3-hydroxyacyl-CoA dehydrogenase / enoyl-CoA hydratase / 3-hydroxybutyryl-CoA epimerase: fadJ; 3-hydroxyacyl-CoA dehydrogenase / enoyl-CoA hydratase / 3-hydroxybutyryl-CoA epimerase / enoyl-CoA isomerase: fadB.
Propenoyl-CoA <=> Propanoyl-CoA. Propanoyl-CoA + NADP+ <=> Propenoyl-CoA + NADPH + H+ (R00919, EC 1.3.1.-). Catalysed by acrylyl-CoA reductase (NADPH): VU14_21595.
Acetaldehyde <=> Acetyl-CoA. Acetaldehyde + CoA + NAD+ <=> Acetyl-CoA + NADH + H+ (R00228, EC 1.2.1.10). Catalysed by acetaldehyde dehydrogenase (acetylating): VU14_16030; acetaldehyde dehydrogenase / alcohol dehydrogenase: VU14_08670.
3-Oxo-OPC8-CoA <=> OPC6-CoA. OPC6-CoA + Acetyl-CoA <=> CoA + 3-Oxo-OPC8-CoA (R07891, EC 2.3.1.16). Catalysed by acetyl-CoA acyltransferase: VU14_10165, fadA.
3-Oxo-OPC6-CoA <=> OPC4-CoA. OPC4-CoA + Acetyl-CoA <=> CoA + 3-Oxo-OPC6-CoA (R07895, EC 2.3.1.16). Catalysed by acetyl-CoA acyltransferase: VU14_10165, fadA.
3-Oxo-OPC4-CoA <=> (+)-7-Isojasmonic acid CoA. (+)-7-Isojasmonic acid CoA + Acetyl-CoA <=> CoA + 3-Oxo-OPC4-CoA (R07899, EC 2.3.1.16). Catalysed by acetyl-CoA acyltransferase: VU14_10165, fadA.
Acetoacetyl-CoA <=> (R)-3-Hydroxybutanoyl-CoA. (R)-3-Hydroxybutanoyl-CoA + NADP+ <=> Acetoacetyl-CoA + NADPH + H+ (R01977, EC 1.1.1.36). Catalysed by acetoacetyl-CoA reductase: VU14_12475.
2-Oxoglutarate <=> L-Glutamate. L-Glutamate + NADP+ + H2O <=> 2-Oxoglutarate + Ammonia + NADPH + H+ (R00248, EC 1.4.1.13, 1.4.1.4). Catalysed by glutamate dehydrogenase (NADP+): VU14_14435; glutamate synthase (NADPH) large chain: gltB (VU14_08215); glutamate synthase (NADPH) small chain: VU14_08210.
5'-Methylthioadenosine <=> 5-Methylthio-D-ribose. 5'-Methylthioadenosine + H2O <=> Adenine + 5-Methylthio-D-ribose (R01401, EC 3.2.2.9). Catalysed by adenosylhomocysteine nucleosidase: VU14_14005, VU14_17745.
